One subsystem of AGORA2 Helicobacter pylori HP250BFii, a genome-scale metabolic model of Helicobacter pylori HP250BFii, version 2.01: 4 reactions and 3 genes.
Reactions are grouped by the subsystem they have in other AGORA2 strains.

1. ATP synthase (four protons for one ATP), periplasmatic
   ADP [cytoplasm] + 4 H+ [periplasm] + phosphate [cytoplasm] → ATP [cytoplasm] + H2O [cytoplasm] + 3 H+ [cytoplasm]

2. cytochrome-c oxidase (2 protons), EC 1.9.3.1
   2 Ferrocytochrome C + 2 H+ + 0.5 O2 → 2 Ferricytochrome c + H2O  (cytoplasm)
   Genes: HMPREF1444_RS07585 or HMPREF1444_RS07580 or HMPREF1444_RS07575
   MetaNetX MNXR68605

3. Cytochrome oxidase, proton pump (Menaquinol), periplasmatic
   4 H+ [cytoplasm] + Menaquinol 8 [cytoplasm] + 0.5 O2 [cytoplasm] → H2O [cytoplasm] + 4 H+ [periplasm] + Menaquinone 8 [cytoplasm]

4. NADH dehydrogenase (ubiquinone-8 & 3.5 protons), periplasmatic
   4.5 H+ [cytoplasm] + NADH [cytoplasm] + Ubiquinone-8 [cytoplasm] → 3.5 H+ [periplasm] + NAD+ [cytoplasm] + Ubiquinol-8 [cytoplasm]

Subsystem: Respiration